A KEGG organism pathway
Organism: Methanococcus maripaludis C5 (Prokaryotes > Archaea > Methanobacteriota > Methanococcus)
Projected from a reference pathway through KEGG orthologs, so not all of it need apply to this organism.

Reactions:
- Acetyl-CoA => Acetoacetyl-CoA. 2 Acetyl-CoA <=> CoA + Acetoacetyl-CoA (R00238, EC 2.3.1.9). Catalysed by acetyl-CoA C-acetyltransferase: MmarC5_0378.
- Glyoxylate + L-Glutamate => 2-Oxoglutarate + Glycine. Glycine + 2-Oxoglutarate <=> Glyoxylate + L-Glutamate (R00372, EC 2.6.1.-). Catalysed by 2-aminoadipate transaminase: MmarC5_1580.
- Glyoxylate => Glycine. L-Alanine + Glyoxylate <=> Pyruvate + Glycine (R00369, EC 2.6.1.-). Catalysed by 2-aminoadipate transaminase: MmarC5_1580.
- Hydroxypyruvate => D-Glycerate. D-Glycerate + NAD+ <=> Hydroxypyruvate + NADH + H+ (R01388, EC 1.1.1.29). Catalysed by glycerate dehydrogenase: MmarC5_0678.
- Glycine => Ammonia. Glycine + Tetrahydrofolate + NAD+ <=> 5,10-Methylenetetrahydrofolate + Ammonia + CO2 + NADH + H+ (R01221, EC 1.4.1.27). Catalysed by dihydrolipoyl dehydrogenase: MmarC5_0261.
- (S)-Malate <=> Oxaloacetate. (S)-Malate + NAD+ <=> Oxaloacetate + NADH + H+ (R00342, EC 1.1.1.37). Catalysed by malate dehydrogenase: MmarC5_0959.
- Glycolate <=> Glyoxylate. Glycolate + NAD+ <=> Glyoxylate + NADH + H+ (R00717, EC 1.1.1.29). Catalysed by glycerate dehydrogenase: MmarC5_0678.
- L-Glutamate => L-Glutamine. ATP + L-Glutamate + Ammonia <=> ADP + Orthophosphate + L-Glutamine (R00253, EC 6.3.1.2). Catalysed by glutamine synthetase: MmarC5_0384.
- Acetate => Acetyl-CoA. ATP + Acetate + CoA <=> AMP + Diphosphate + Acetyl-CoA (R00235, EC 6.2.1.1). Catalysed by acetyl-CoA synthetase: MmarC5_0317, MmarC5_1527.

Compounds on the reference map, across all species:
Oxygen; CO2; Ammonia; Pyruvate; Acetyl-CoA; L-Glutamate; 2-Oxoglutarate; Hydrogen peroxide; Acetate; Oxaloacetate; Glycine; Succinate; Glyoxylate; Formate; L-Glutamine; L-Serine; Succinyl-CoA; Propanoyl-CoA; Glycerone phosphate; Butanoyl-CoA; (S)-Malate; Citrate; Glycolate; Hydroxypyruvate; 3-Phospho-D-glycerate; Oxalate; D-Glycerate; Glycolaldehyde; Isocitrate; Oxalyl-CoA; Acetoacetyl-CoA; cis-Aconitate; meso-Tartaric acid; 2-Phospho-D-glycerate; (S)-Methylmalonyl-CoA; Formyl-CoA; Crotonoyl-CoA; Pentanoyl-CoA; (R,R)-Tartaric acid; Dihydroxyfumarate; 2-Phosphoglycolate; 4-Hydroxy-2-oxoglutarate; 2-Hydroxy-3-oxopropanoate; D-Ribulose 1,5-bisphosphate; (R)-Methylmalonyl-CoA; Ethylene glycol; Mesaconate; 3-Ethylmalate; 3-Oxalomalate; 3-Propylmalate; Formyl phosphate; 2-Hydroxy-3-oxoadipate; 2-Hydroxy-3-oxosuccinate; trans-2,3-Epoxysuccinate; (R)-3-Hydroxybutanoyl-CoA; L-threo-3-Methylaspartate; L-Malyl-CoA; L-erythro-3-Methylmalyl-CoA; 2-Methylfumaryl-CoA; N-Formylderivatives; (2S)-Ethylmalonyl-CoA; (2S)-Methylsuccinyl-CoA; (2R)-Ethylmalonyl-CoA; D-Ribulose 1-phosphate

The pathway described above: Glyoxylate and dicarboxylate metabolism - Methanococcus maripaludis C5
KEGG pathway mmq00630
Class: Metabolism > Carbohydrate metabolism

Related pathways:
- Glycolysis / Gluconeogenesis; Citrate cycle (TCA cycle); Pentose phosphate pathway; Fatty acid degradation; Purine metabolism; Alanine, aspartate and glutamate metabolism; Glycine, serine and threonine metabolism; Pyruvate metabolism; Carbon fixation by Calvin cycle; Vitamin B6 metabolism; Nitrogen metabolism
